A KEGG organism pathway
Organism: Staphylococcus aureus subsp. aureus JH1 (MRSA/VSSA) (Prokaryotes > Bacteria > Bacilli > Staphylococcus)
The steps and any description are KEGG's general ones. This genome's genes are matched to them by orthology.

[Reactions]
  L-Tyrosine <=> 3-(4-Hydroxyphenyl)pyruvate. L-Tyrosine + 2-Oxoglutarate <=> 3-(4-Hydroxyphenyl)pyruvate + L-Glutamate (R00734, EC 2.6.1.9). Catalysed by histidinol-phosphate aminotransferase: SaurJH1_2758, SaurJH1_0764.
  3,4-Dihydroxyphenylethyleneglycol <=> 3,4-Dihydroxymandelaldehyde. 3,4-Dihydroxyphenylethyleneglycol + NAD+ <=> 3,4-Dihydroxymandelaldehyde + NADH + H+ (R04880, EC 1.1.1.1). Catalysed by acetaldehyde dehydrogenase / alcohol dehydrogenase: SaurJH1_0139; alcohol dehydrogenase, propanol-preferring: SaurJH1_0643.

This pathway is Tyrosine metabolism - Staphylococcus aureus subsp. aureus JH1 (MRSA/VSSA).
KEGG pathway sah00350
Class: Metabolism > Amino acid metabolism
